# Phosphatidylethanolamine Biosynthesis PE(18:3(6Z,9Z,12Z)/18:1(11Z)) (SMP0150577)

Organism: Bos taurus
Category: Metabolite Pathway / Metabolic
Propagated by homology from SMP0015322

## Description
Phosphatidylethanolamines (PE) are a class of phospholipids that incorporate a phosphoric acid headgroup into a diacylglycerol backbone. They are the second most abundant phospholipid in eukaryotic cell membranes, and contrary to phosphatidylcholine, it is concentrated with phosphatidylserine in the cell membrane's inner leaflet. In Homo sapiens, there exist two phosphatidylethanolamine biosynthesis pathways. In the visualization, all enzymes that are dark green in colour are membrane-localized. The first pathway synthesizes phosphatidylethanolamine from ethanolamine via the Kennedy pathway. First, the cytosol-localized enzyme choline/ethanolamine kinase catalyzes the conversion of choline into phosphocholine. Second, choline-phosphate cytidylyltransferase, localized to the endoplasmic reticulum membrane, catalyzes the conversion of phosphocholine to CDP-choline. Last, choline/ethanolaminephosphotransferase catalyzes phosphatidylcholine biosynthesis from CDP-choline. It requires either magnesium or manganese ions as cofactors. Phosphatidylethanolamine is also synthesized from phosphatidylserine at the mitochondrial inner membrane by phosphatidylserine decarboxylase. Phosphatidylserine, itself, is synthesized using a base-exchange reaction with phosphatidylcholine. This reaction is catalyzed by phosphatidylserine synthase which is located in the endoplasmic reticulum membrane.

## Reactions among these elements
1. Ethanolamine + Adenosine triphosphate => O-Phosphoethanolamine + Adenosine diphosphate + Hydrogen Ion; enzyme: Choline/ethanolamine kinase
2. Cytidine triphosphate + O-Phosphoethanolamine => Pyrophosphate + CDP-ethanolamine; enzyme: Ethanolamine-phosphate cytidylyltransferase (PCYT2)
3. CDP-ethanolamine + DG(18:3(6Z,9Z,12Z)/18:1(11Z)/0:0) => Cytidine monophosphate + PE(18:3(6Z,9Z,12Z)/18:1(11Z)); enzyme: Choline/ethanolaminephosphotransferase
4. PC(18:3(6Z,9Z,12Z)/18:1(11Z)) + L-Serine => Choline + PS(18:3(6Z,9Z,12Z)/18:1(11Z)); enzyme: Phosphatidylserine synthase
5. PS(18:3(6Z,9Z,12Z)/18:1(11Z)) => PE(18:3(6Z,9Z,12Z)/18:1(11Z)) + Carbon dioxide; enzyme: Phosphatidylserine decarboxylase

## Proteins
Ethanolamine-phosphate cytidylyltransferase (PCYT2, Q5EA75)

## Metabolites
Adenosine diphosphate; Adenosine triphosphate; Carbon dioxide; CDP-ethanolamine; Choline; Cytidine monophosphate; Cytidine triphosphate; DG(18:3(6Z,9Z,12Z)/18:1(11Z)/0:0); Ethanolamine; Hydrogen Ion; L-Serine; O-Phosphoethanolamine; PC(18:3(6Z,9Z,12Z)/18:1(11Z)); PE(18:3(6Z,9Z,12Z)/18:1(11Z)); Phosphatidylcholine; PS(18:3(6Z,9Z,12Z)/18:1(11Z)); Pyrophosphate

## References
PMID 19393038, PMID 16305752, PMID 6859873